akk_GCF_023516715.1 (Zhangjyfree/fast-mic-manuscript): conversion of succinate to propanoate
Organism: an organism or community that the file does not name
4 reactions and 5 genes.

1. (R)-Methylmalonyl-CoA CoA-carbonylmutase, EC 5.4.99.2
   L-methylmalonyl-CoA ⇌ Succinyl-CoA  (cytosol)
   Genes: NZ_JAMGSI010000001_1_843

2. Propanoyl-CoA: succinate CoA-transferase, EC 2.8.3.27
   Succinate + Propionyl-CoA ⇌ Succinyl-CoA + Propionate  (cytosol)
   Genes: NZ_JAMGSI010000001_1_7

3. Methylmalonyl-CoA carboxy-lyase, EC 4.1.1.9
   Methylmalonyl-CoA → CO2 + Propionyl-CoA  (cytosol)
   Genes: (NZ_JAMGSI010000001_1_13 and NZ_JAMGSI010000001_1_9) or NZ_JAMGSI010000001_1_63

4. methylmalonyl-CoA carboxy-lyase, EC 4.1.1.9
   H+ + L-methylmalonyl-CoA → CO2 + Propionyl-CoA  (cytosol)
   Genes: (NZ_JAMGSI010000001_1_13 and NZ_JAMGSI010000001_1_9) or NZ_JAMGSI010000001_1_63